AGORA2 Salmonella enterica subsp enterica serovar Paratyphi C strain: Alanine and aspartate metabolism
Organism: Salmonella enterica subsp enterica serovar Paratyphi C strain
13 reactions and 21 genes.

1. Alanine Racemase, EC 5.1.1.1
   L-alanine ⇌ D-alanine  (cytosol)
   Genes: 476213.4.1979.peg or 476213.4.4370.peg
   Rhea 20252; KEGG R00401; MetaNetX MNXR95693

2. D-alanine--D-alanine ligase (EC 6.3.2.4)
   2 D-alanine + ATP → ADP + D-Alanyl-D-alanine + proton + hydrogenphosphate  (cytosol)
   MetaNetX MNXR614

3. D-Amino acid dehydrogenase, EC 1.4.99.1
   D-alanine + Flavin adenine dinucleotide oxidized + Water → Flavin adenine dinucleotide reduced + Ammonium + Pyruvate  (cytosol)
   Genes: WP_001266933.1 or SPC_RS09600
   MetaNetX MNXR82105

4. N-Acetyl-L-Aspartate Amidohydrolase, EC 3.5.1.15
   N-acetyl-L-aspartate(2-) + Water → Acetate + L-aspartate  (cytosol)
   Genes: SPC_RS12145
   MetaNetX MNXR101806

5. Argininosuccinate Synthase, EC 6.3.4.5
   L-aspartate + ATP + L-citrulline → AMP + N(omega)-(L-Arginino)succinate + proton + Diphosphate  (cytosol)
   Genes: 476213.4.3420_23.peg
   Rhea 10935; KEGG R01954; MetaNetX MNXR95949

6. Argininosuccinate Lyase, EC 4.3.2.1
   N(omega)-(L-Arginino)succinate ⇌ L-arginine + Fumarate  (cytosol)
   Genes: 476213.4.2586_25.peg or 476213.4.4294_26.peg
   Rhea 24023; KEGG R01086; MetaNetX MNXR95948

7. Asparagine Synthase (Glutamine-Hydrolysing), EC 6.3.5.4
   L-aspartate + ATP + L-glutamine + Water → AMP + L-asparagine + L-glutamate + proton + Diphosphate  (cytosol)
   Genes: 476213.4.749_11.peg
   Rhea 12231; KEGG R00578; MetaNetX MNXR96059

8. L Aspartate ammonia ligase ADP forming
   L-aspartate + ATP + Ammonium ⇌ ADP + L-asparagine + proton + hydrogenphosphate  (cytosol)
   Genes: SPC_RS15935
   MetaNetX MNXR93660

9. L-Asparagine:hydroxylamine gamma-aspartyltransferase
   L-asparagine + proton + Hydroxylamine ⇌ L-Aspartylhydroxamate + Ammonium  (cytosol)
   Genes: WP_000785812.1

10. L-Asparagine Amidohydrolase / Cyanoamino Acid Metabolism / Nitrogen Metabolism Ec:3.5.1.1 Ec:3.5.1.38
   L-asparagine + Water → L-aspartate + Ammonium  (cytosol)
   Genes: 476213.4.2509_16.peg or 476213.4.3236_15.peg or 476213.4.3726_15.peg
   MetaNetX MNXR81754

11. asparagine synthetase, EC 6.3.1.1
   L-aspartate + ATP + Ammonium → AMP + L-asparagine + proton + Diphosphate  (cytosol)
   Genes: 476213.4.4025.peg
   MetaNetX MNXR81756

12. L-aspartase, EC 4.3.1.1
   L-aspartate → Fumarate + Ammonium  (cytosol)
   Genes: SPC_RS22305 or WP_000069442.1
   Rhea 16604; KEGG R00490; MetaNetX MNXR96099

13. Aspartate Transaminase, EC 2.6.1.1
   2-Oxoglutarate + L-aspartate ⇌ L-glutamate + Oxaloacetate  (cytosol)
   Genes: 476213.4.1055.peg or 476213.4.2193.peg or 476213.4.2238.peg or 476213.4.2911.peg
   Rhea 21827; KEGG R00355; MetaNetX MNXR96079